# Biosynthesis of secondary metabolites - Micrococcus sp. KBS0714 (part 1 of 2)
KEGG pathway mick01110
Organism: Micrococcus sp. KBS0714 (Prokaryotes > Bacteria > Actinomycetota > Micrococcus)
The steps and any description are KEGG's general ones. This genome's genes are matched to them by orthology.
Class: Pathway map

Valine/isoleucine biosynthesis, pyruvate => valine / 2-oxobutanoate => isoleucine (module M00019, complete in this genome):
1. Pyruvate <=> (S)-2-Acetolactate. (S)-2-Acetolactate + CO2 <=> 2 Pyruvate (R00226, EC 2.2.1.6). Catalysed by acetolactate synthase I/II/III large subunit: B1A86_00001915, B1A86_00004150, B1A86_00010625; acetolactate synthase I/III small subunit: ilvN (B1A86_00004155).
2. (S)-2-Acetolactate <=> 3-Hydroxy-3-methyl-2-oxobutanoic acid (R05071, EC 1.1.1.86). Catalysed by ketol-acid reductoisomerase: ilvC (B1A86_00004160).
3. 3-Hydroxy-3-methyl-2-oxobutanoic acid <=> (R)-2,3-Dihydroxy-3-methylbutanoate. (R)-2,3-Dihydroxy-3-methylbutanoate + NADP+ <=> 3-Hydroxy-3-methyl-2-oxobutanoic acid + NADPH + H+ (R04440, EC 1.1.1.86). Catalysed by ketol-acid reductoisomerase: ilvC.
* Alternative to steps 2-3: (S)-2-Acetolactate => (R)-2,3-Dihydroxy-3-methylbutanoate. (R)-2,3-Dihydroxy-3-methylbutanoate + NADP+ <=> (S)-2-Acetolactate + NADPH + H+ (R04439, EC 1.1.1.86). Catalysed by ketol-acid reductoisomerase: ilvC.
4. (R)-2,3-Dihydroxy-3-methylbutanoate <=> 3-Methyl-2-oxobutanoic acid. (R)-2,3-Dihydroxy-3-methylbutanoate <=> 3-Methyl-2-oxobutanoic acid + H2O (R04441, EC 4.2.1.9). Catalysed by dihydroxy-acid dehydratase: ilvD (B1A86_00004135).
5. 3-Methyl-2-oxobutanoic acid <=> L-Valine. L-Valine + 2-Oxoglutarate <=> 3-Methyl-2-oxobutanoic acid + L-Glutamate (R01214, EC 2.6.1.42). Catalysed by branched-chain amino acid aminotransferase: B1A86_00004230.
6. New starting compound: 2-Oxobutanoate <=> (S)-2-Aceto-2-hydroxybutanoate. Pyruvate + 2-Oxobutanoate <=> (S)-2-Aceto-2-hydroxybutanoate + CO2 (R08648, EC 2.2.1.6). Catalysed by acetolactate synthase I/II/III large subunit: B1A86_00001915, B1A86_00004150, B1A86_00010625; acetolactate synthase I/III small subunit: ilvN.
7. (S)-2-Aceto-2-hydroxybutanoate <=> (R)-3-Hydroxy-3-methyl-2-oxopentanoate (R05069, EC 1.1.1.86). Catalysed by ketol-acid reductoisomerase: ilvC.
8. (R)-3-Hydroxy-3-methyl-2-oxopentanoate <=> (R)-2,3-Dihydroxy-3-methylpentanoate. (R)-2,3-Dihydroxy-3-methylpentanoate + NADP+ <=> (R)-3-Hydroxy-3-methyl-2-oxopentanoate + NADPH + H+ (R05068, EC 1.1.1.86). Catalysed by ketol-acid reductoisomerase: ilvC.
9. (R)-2,3-Dihydroxy-3-methylpentanoate <=> (S)-3-Methyl-2-oxopentanoic acid. (R)-2,3-Dihydroxy-3-methylpentanoate <=> (S)-3-Methyl-2-oxopentanoic acid + H2O (R05070, EC 4.2.1.9). Catalysed by dihydroxy-acid dehydratase: ilvD.
10. (S)-3-Methyl-2-oxopentanoic acid <=> L-Isoleucine. L-Isoleucine + 2-Oxoglutarate <=> (S)-3-Methyl-2-oxopentanoic acid + L-Glutamate (R02199, EC 2.6.1.42). Catalysed by branched-chain amino acid aminotransferase: B1A86_00004230.

Histidine biosynthesis, PRPP => histidine (module M00026, complete in this genome):
1. 5-Phospho-alpha-D-ribose 1-diphosphate <=> 1-(5-Phospho-D-ribosyl)-ATP. 1-(5-Phospho-D-ribosyl)-ATP + Diphosphate <=> ATP + 5-Phospho-alpha-D-ribose 1-diphosphate (R01071, EC 2.4.2.17). Catalysed by ATP phosphoribosyltransferase: B1A86_00005380.
2. 1-(5-Phospho-D-ribosyl)-ATP <=> Phosphoribosyl-AMP. 1-(5-Phospho-D-ribosyl)-ATP + H2O <=> Phosphoribosyl-AMP + Diphosphate (R04035, EC 3.6.1.31). Catalysed by phosphoribosyl-ATP pyrophosphohydrolase: B1A86_00005375.
3. Phosphoribosyl-AMP <=> 5-(5-Phospho-D-ribosylaminoformimino)-1-(5-phosphoribosyl)-imidazole-4-carboxamide. Phosphoribosyl-AMP + H2O <=> 5-(5-Phospho-D-ribosylaminoformimino)-1-(5-phosphoribosyl)-imidazole-4-carboxamide (R04037, EC 3.5.4.19). Catalysed by phosphoribosyl-AMP cyclohydrolase: hisI (B1A86_00005390).
4. 5-(5-Phospho-D-ribosylaminoformimino)-1-(5-phosphoribosyl)-imidazole-4-carboxamide <=> N-(5'-Phospho-D-1'-ribulosylformimino)-5-amino-1-(5''-phospho-D-ribosyl)-4-imidazolecarboxamide (R04640, EC 5.3.1.16). Catalysed by phosphoribosyl isomerase A: priA (B1A86_00003610).
5. N-(5'-Phospho-D-1'-ribulosylformimino)-5-amino-1-(5''-phospho-D-ribosyl)-4-imidazolecarboxamide <=> D-erythro-1-(Imidazol-4-yl)glycerol 3-phosphate. N-(5'-Phospho-D-1'-ribulosylformimino)-5-amino-1-(5''-phospho-D-ribosyl)-4-imidazolecarboxamide + L-Glutamine <=> D-erythro-1-(Imidazol-4-yl)glycerol 3-phosphate + 1-(5'-Phosphoribosyl)-5-amino-4-imidazolecarboxamide + L-Glutamate (R04558, EC 4.3.2.10). Catalysed by imidazole glycerol-phosphate synthase subunit HisF: hisF (B1A86_00005385); imidazole glycerol-phosphate synthase subunit HisH: hisH (B1A86_00003605).
6. D-erythro-1-(Imidazol-4-yl)glycerol 3-phosphate <=> 3-(Imidazol-4-yl)-2-oxopropyl phosphate. D-erythro-1-(Imidazol-4-yl)glycerol 3-phosphate <=> 3-(Imidazol-4-yl)-2-oxopropyl phosphate + H2O (R03457, EC 4.2.1.19). Catalysed by imidazoleglycerol-phosphate dehydratase: hisB (B1A86_00003600).
7. 3-(Imidazol-4-yl)-2-oxopropyl phosphate <=> L-Histidinol phosphate. L-Histidinol phosphate + 2-Oxoglutarate <=> 3-(Imidazol-4-yl)-2-oxopropyl phosphate + L-Glutamate (R03243, EC 2.6.1.9). Catalysed by histidinol-phosphate aminotransferase: B1A86_00003595, B1A86_00009975.
8. L-Histidinol phosphate <=> L-Histidinol. L-Histidinol phosphate + H2O <=> L-Histidinol + Orthophosphate (R03013, EC 3.1.3.15). Catalysed by histidinol-phosphatase: hisN (B1A86_00003745).
9. L-Histidinol <=> L-Histidinal. L-Histidinol + NAD+ <=> L-Histidinal + NADH + H+ (R03012, EC 1.1.1.23). Catalysed by histidinol dehydrogenase: hisD (B1A86_00009580).
10. L-Histidinal <=> L-Histidine. L-Histidinal + H2O + NAD+ <=> L-Histidine + NADH + H+ (R01163, EC 1.1.1.23). Catalysed by histidinol dehydrogenase: hisD.

C5 isoprenoid biosynthesis, non-mevalonate pathway (module M00096, complete in this genome):
1. D-Glyceraldehyde 3-phosphate + Pyruvate <=> 1-Deoxy-D-xylulose 5-phosphate. Pyruvate + D-Glyceraldehyde 3-phosphate <=> 1-Deoxy-D-xylulose 5-phosphate + CO2 (R05636, EC 2.2.1.7). Catalysed by 1-deoxy-D-xylulose-5-phosphate synthase: dxs (B1A86_00006425).
2. 1-Deoxy-D-xylulose 5-phosphate <=> 2-C-Methyl-D-erythritol 4-phosphate. 2-C-Methyl-D-erythritol 4-phosphate + NADP+ <=> 1-Deoxy-D-xylulose 5-phosphate + NADPH + H+ (R05688, EC 1.1.1.267). Catalysed by 1-deoxy-D-xylulose-5-phosphate reductoisomerase: B1A86_00003350.
3. 2-C-Methyl-D-erythritol 4-phosphate <=> 4-(Cytidine 5'-diphospho)-2-C-methyl-D-erythritol. 2-C-Methyl-D-erythritol 4-phosphate + CTP <=> 4-(Cytidine 5'-diphospho)-2-C-methyl-D-erythritol + Diphosphate (R05633, EC 2.7.7.60). Catalysed by 2-C-methyl-D-erythritol 4-phosphate cytidylyltransferase / 2-C-methyl-D-erythritol 2,4-cyclodiphosphate synthase: B1A86_00001600.
4. 4-(Cytidine 5'-diphospho)-2-C-methyl-D-erythritol <=> 2-Phospho-4-(cytidine 5'-diphospho)-2-C-methyl-D-erythritol. 4-(Cytidine 5'-diphospho)-2-C-methyl-D-erythritol + ATP <=> 2-Phospho-4-(cytidine 5'-diphospho)-2-C-methyl-D-erythritol + ADP (R05634, EC 2.7.1.148). Catalysed by 4-diphosphocytidyl-2-C-methyl-D-erythritol kinase: B1A86_00002455.
5. 2-Phospho-4-(cytidine 5'-diphospho)-2-C-methyl-D-erythritol <=> 2-C-Methyl-D-erythritol 2,4-cyclodiphosphate. 2-Phospho-4-(cytidine 5'-diphospho)-2-C-methyl-D-erythritol <=> 2-C-Methyl-D-erythritol 2,4-cyclodiphosphate + CMP (R05637, EC 4.6.1.12). Catalysed by 2-C-methyl-D-erythritol 4-phosphate cytidylyltransferase / 2-C-methyl-D-erythritol 2,4-cyclodiphosphate synthase: B1A86_00001600.
6. 2-C-Methyl-D-erythritol 2,4-cyclodiphosphate <=> 1-Hydroxy-2-methyl-2-butenyl 4-diphosphate. 2-C-Methyl-D-erythritol 2,4-cyclodiphosphate + 2 Reduced ferredoxin <=> 1-Hydroxy-2-methyl-2-butenyl 4-diphosphate + H2O + 2 Oxidized ferredoxin (R08689, EC 1.17.7.1). Catalysed by (E)-4-hydroxy-3-methylbut-2-enyl-diphosphate synthase: ispG (B1A86_00003360). Alternatively: 1-Hydroxy-2-methyl-2-butenyl 4-diphosphate + H2O + Oxidized flavodoxin <=> 2-C-Methyl-D-erythritol 2,4-cyclodiphosphate + Reduced flavodoxin (R10859, EC 1.17.7.3). Catalysed by (E)-4-hydroxy-3-methylbut-2-enyl-diphosphate synthase: ispG.
7. 1-Hydroxy-2-methyl-2-butenyl 4-diphosphate <=> Isopentenyl diphosphate. 1-Hydroxy-2-methyl-2-butenyl 4-diphosphate + 2 Reduced ferredoxin + 2 H+ <=> Isopentenyl diphosphate + 2 Oxidized ferredoxin + H2O (R05884, EC 1.17.7.4). Catalysed by 4-hydroxy-3-methylbut-2-en-1-yl diphosphate reductase: B1A86_00008140.
8. Isopentenyl diphosphate <=> Dimethylallyl diphosphate (R01123, EC 5.3.3.2). Catalysed by isopentenyl-diphosphate Delta-isomerase: B1A86_00010505.

Siroheme biosynthesis, glutamyl-tRNA => siroheme (module M00846, complete in this genome):
1. L-Glutamyl-tRNA(Glu) <=> (S)-4-Amino-5-oxopentanoate. L-Glutamyl-tRNA(Glu) + NADPH + H+ <=> (S)-4-Amino-5-oxopentanoate + tRNA(Glu) + NADP+ (R04109, EC 1.2.1.70). Catalysed by glutamyl-tRNA reductase: B1A86_00007650.
2. (S)-4-Amino-5-oxopentanoate <=> 5-Aminolevulinate. 5-Aminolevulinate <=> (S)-4-Amino-5-oxopentanoate (R02272, EC 5.4.3.8). Catalysed by glutamate-1-semialdehyde 2,1-aminomutase: hemL (B1A86_00007595).
3. 5-Aminolevulinate <=> Porphobilinogen. 2 5-Aminolevulinate <=> Porphobilinogen + 2 H2O (R00036, EC 4.2.1.24). Catalysed by porphobilinogen synthase: hemB (B1A86_00007600).
4. Porphobilinogen <=> Hydroxymethylbilane. 4 Porphobilinogen + H2O <=> Hydroxymethylbilane + 4 Ammonia (R00084, EC 2.5.1.61). Catalysed by hydroxymethylbilane synthase: hemC (B1A86_00007625).
5. Hydroxymethylbilane <=> Uroporphyrinogen III. Hydroxymethylbilane <=> Uroporphyrinogen III + H2O (R03165, EC 4.2.1.75). Catalysed by uroporphyrinogen-III synthase: B1A86_00007620.
6. Uroporphyrinogen III <=> Precorrin 2. 2 S-Adenosyl-L-methionine + Uroporphyrinogen III <=> 2 S-Adenosyl-L-homocysteine + Precorrin 2 (R03194, EC 2.1.1.107). Catalysed by uroporphyrin-III C-methyltransferase / precorrin-2 dehydrogenase / sirohydrochlorin ferrochelatase: cobA (B1A86_00004950).
7. Precorrin 2 <=> Sirohydrochlorin. Precorrin 2 + NAD+ <=> Sirohydrochlorin + NADH + H+ (R03947, EC 1.3.1.76). Catalysed by uroporphyrin-III C-methyltransferase / precorrin-2 dehydrogenase / sirohydrochlorin ferrochelatase: cobA.
8. Sirohydrochlorin <=> Siroheme. Siroheme + 2 H+ <=> Fe2+ + Sirohydrochlorin (R02864, EC 4.99.1.4). Catalysed by uroporphyrin-III C-methyltransferase / precorrin-2 dehydrogenase / sirohydrochlorin ferrochelatase: cobA.

Glyoxylate cycle (module M00012, complete in this genome):
1. Acetyl-CoA + Oxaloacetate <=> Citrate. Citrate + CoA <=> Acetyl-CoA + H2O + Oxaloacetate (R00351, EC 2.3.3.1, 2.3.3.5). Catalysed by citrate synthase: B1A86_00007775; 2-methylcitrate synthase: B1A86_00007065.
2. Citrate <=> cis-Aconitate. Citrate <=> cis-Aconitate + H2O (R01325, EC 4.2.1.3). Catalysed by aconitate hydratase: acnA (B1A86_00006465).
3. cis-Aconitate <=> Isocitrate. Isocitrate <=> cis-Aconitate + H2O (R01900, EC 4.2.1.3). Catalysed by aconitate hydratase: acnA.
4. Isocitrate <=> Glyoxylate. Isocitrate <=> Succinate + Glyoxylate (R00479, EC 4.1.3.1). Catalysed by isocitrate/methylisocitrate lyase: aceA (B1A86_00000735).
5. Acetyl-CoA + Glyoxylate <=> (S)-Malate. (S)-Malate + CoA <=> Acetyl-CoA + H2O + Glyoxylate (R00472, EC 2.3.3.9). Catalysed by malate synthase: aceB (B1A86_00000740).
6. (S)-Malate <=> Oxaloacetate. (S)-Malate + NAD+ <=> Oxaloacetate + NADH + H+ (R00342, EC 1.1.1.37). Catalysed by malate dehydrogenase: B1A86_00000215.

Threonine biosynthesis, aspartate => homoserine => threonine (module M00018, complete in this genome):
1. L-Aspartate <=> 4-Phospho-L-aspartate. ATP + L-Aspartate <=> ADP + 4-Phospho-L-aspartate (R00480, EC 2.7.2.4). Catalysed by aspartate kinase: B1A86_00001095.
2. 4-Phospho-L-aspartate <=> L-Aspartate 4-semialdehyde. L-Aspartate 4-semialdehyde + Orthophosphate + NADP+ <=> 4-Phospho-L-aspartate + NADPH + H+ (R02291, EC 1.2.1.11). Catalysed by aspartate-semialdehyde dehydrogenase: asd (B1A86_00008730).
3. L-Aspartate 4-semialdehyde <=> L-Homoserine. L-Homoserine + NAD+ <=> L-Aspartate 4-semialdehyde + NADH + H+ (R01773, EC 1.1.1.3). Catalysed by homoserine dehydrogenase: B1A86_00003905. Alternatively: L-Homoserine + NADP+ <=> L-Aspartate 4-semialdehyde + NADPH + H+ (R01775, EC 1.1.1.3). Catalysed by homoserine dehydrogenase: B1A86_00003905.
4. L-Homoserine <=> O-Phospho-L-homoserine. ATP + L-Homoserine <=> ADP + O-Phospho-L-homoserine (R01771, EC 2.7.1.39). Catalysed by homoserine kinase: B1A86_00003915.
5. O-Phospho-L-homoserine <=> L-Threonine. O-Phospho-L-homoserine + H2O <=> L-Threonine + Orthophosphate (R01466, EC 4.2.3.1). Catalysed by threonine synthase: B1A86_00003910.

Leucine biosynthesis, 2-oxoisovalerate => 2-oxoisocaproate (module M00432, complete in this genome):
1. 3-Methyl-2-oxobutanoic acid + Acetyl-CoA <=> alpha-Isopropylmalate. alpha-Isopropylmalate + CoA <=> Acetyl-CoA + 3-Methyl-2-oxobutanoic acid + H2O (R01213, EC 2.3.3.13). Catalysed by 2-isopropylmalate synthase: leuA (B1A86_00006055).
2. alpha-Isopropylmalate <=> (2R,3S)-3-Isopropylmalate. alpha-Isopropylmalate <=> 2-Isopropylmaleate + H2O (R03968, EC 4.2.1.33). Catalysed by 3-isopropylmalate/(R)-2-methylmalate dehydratase large subunit: leuC (B1A86_00004300); 3-isopropylmalate/(R)-2-methylmalate dehydratase small subunit: leuD (B1A86_00004305). Then: (2R,3S)-3-Isopropylmalate <=> 2-Isopropylmaleate + H2O (R04001, EC 4.2.1.33). Catalysed by 3-isopropylmalate/(R)-2-methylmalate dehydratase large subunit: leuC; 3-isopropylmalate/(R)-2-methylmalate dehydratase small subunit: leuD.
3. (2R,3S)-3-Isopropylmalate => 4-Methyl-2-oxopentanoate. (2R,3S)-3-Isopropylmalate + NAD+ <=> (2S)-2-Isopropyl-3-oxosuccinate + NADH + H+ (R04426, EC 1.1.1.85). Catalysed by 3-isopropylmalate dehydrogenase: B1A86_00004225. Then: 4-Methyl-2-oxopentanoate + CO2 <=> (2S)-2-Isopropyl-3-oxosuccinate (R01652). Non-enzymatic.

dTDP-L-Rha biosynthesis, Glc-1P => dTDP-L-Rha (module M00793, complete in this genome):
1. D-Glucose 1-phosphate <=> dTDP-glucose. dTTP + D-Glucose 1-phosphate <=> Diphosphate + dTDP-glucose (R02328, EC 2.7.7.24). Catalysed by glucose-1-phosphate thymidylyltransferase: rfbA (B1A86_00002570).
2. dTDP-glucose <=> dTDP-4-oxo-6-deoxy-D-glucose. dTDP-glucose <=> dTDP-4-oxo-6-deoxy-D-glucose + H2O (R06513, EC 4.2.1.46). Catalysed by dTDP-glucose 4,6-dehydratase: rfbB (B1A86_00002595).
3. dTDP-4-oxo-6-deoxy-D-glucose <=> dTDP-4-dehydro-beta-L-rhamnose (R06514, EC 5.1.3.13). Catalysed by dTDP-4-dehydrorhamnose 3,5-epimerase/reductase: B1A86_00002600.
4. dTDP-4-dehydro-beta-L-rhamnose <=> dTDP-L-rhamnose. dTDP-L-rhamnose + NADP+ <=> dTDP-4-dehydro-beta-L-rhamnose + NADPH + H+ (R02777, EC 1.1.1.133). Catalysed by dTDP-4-dehydrorhamnose 3,5-epimerase/reductase: B1A86_00002600.

C10-C20 isoprenoid biosynthesis, bacteria (module M00364, complete in this genome):
1. Dimethylallyl diphosphate + Isopentenyl diphosphate <=> Geranyl diphosphate. Dimethylallyl diphosphate + Isopentenyl diphosphate <=> Diphosphate + Geranyl diphosphate (R01658, EC 2.5.1.1). Catalysed by geranylgeranyl diphosphate synthase, type I: B1A86_00006820, B1A86_00010495.
2. Geranyl diphosphate + Isopentenyl diphosphate <=> trans,trans-Farnesyl diphosphate. Geranyl diphosphate + Isopentenyl diphosphate <=> Diphosphate + trans,trans-Farnesyl diphosphate (R02003, EC 2.5.1.10). Catalysed by geranylgeranyl diphosphate synthase, type I: B1A86_00006820, B1A86_00010495.
3. trans,trans-Farnesyl diphosphate + Isopentenyl diphosphate <=> Geranylgeranyl diphosphate. trans,trans-Farnesyl diphosphate + Isopentenyl diphosphate <=> Diphosphate + Geranylgeranyl diphosphate (R02061, EC 2.5.1.29). Catalysed by geranylgeranyl diphosphate synthase, type I: B1A86_00006820, B1A86_00010495.

Cysteine biosynthesis, serine => cysteine (module M00021, complete in this genome):
1. L-Serine <=> O-Acetyl-L-serine. L-Serine + Acetyl-CoA <=> O-Acetyl-L-serine + CoA (R00586, EC 2.3.1.30). Catalysed by serine O-acetyltransferase: cysE (B1A86_00004655).
2. O-Acetyl-L-serine + Hydrogen sulfide <=> L-Cysteine. O-Acetyl-L-serine + Hydrogen sulfide <=> L-Cysteine + Acetate (R00897, EC 2.5.1.47). Catalysed by cysteine synthase: cysK (B1A86_00004660).

Heme biosynthesis, plants and bacteria, glutamate => heme (module M00121, partly present):
1. L-Glutamate <=> L-Glutamyl-tRNA(Glu). tRNA(Glu) + L-Glutamate + ATP <=> L-Glutamyl-tRNA(Glu) + Diphosphate + AMP (R05578, EC 6.1.1.17). Catalysed by glutamyl-tRNA synthetase: B1A86_00001125, B1A86_00004250.
2. L-Glutamyl-tRNA(Glu) <=> (S)-4-Amino-5-oxopentanoate. Reaction R04109 (B1A86_00007650), as in step 1 of module M00846.
3. (S)-4-Amino-5-oxopentanoate <=> 5-Aminolevulinate. Reaction R02272 (hemL), as in step 2 of module M00846.
4. 5-Aminolevulinate <=> Porphobilinogen. Reaction R00036 (hemB), as in step 3 of module M00846.
5. Porphobilinogen <=> Hydroxymethylbilane. Reaction R00084 (hemC), as in step 4 of module M00846.
6. Hydroxymethylbilane <=> Uroporphyrinogen III. Reaction R03165 (B1A86_00007620), as in step 5 of module M00846.
7. Uroporphyrinogen III <=> Coproporphyrinogen III. Uroporphyrinogen III <=> Coproporphyrinogen III + 4 CO2 (R03197, EC 4.1.1.37). Catalysed by uroporphyrinogen decarboxylase: hemE (B1A86_00007645).
8. Coproporphyrinogen III <=> Protoporphyrinogen IX. Reaction R03220 or R06895. No gene is listed for this step.
9. Protoporphyrinogen IX <=> Protoporphyrin. Protoporphyrinogen IX + 3 Oxygen <=> Protoporphyrin + 3 Hydrogen peroxide (R03222, EC 1.3.3.4). Catalysed by protoporphyrinogen/coproporphyrinogen III oxidase: B1A86_00007640. Alternatively: Protoporphyrinogen IX + 3 Quinone <=> Protoporphyrin + 3 Hydroquinone (R09489, EC 1.3.5.3). Catalysed by menaquinone-dependent protoporphyrinogen oxidase: B1A86_00009465.
10. Protoporphyrin <=> Heme. Protoporphyrin + Fe2+ <=> Heme + 2 H+ (R00310, EC 4.98.1.1). Catalysed by protoporphyrin/coproporphyrin ferrochelatase: B1A86_00007630.

Riboflavin biosynthesis, plants and bacteria, GTP => riboflavin/FMN/FAD (module M00125, partly present):
1. GTP <=> 2,5-Diamino-6-(5-phospho-D-ribosylamino)pyrimidin-4(3H)-one. GTP + 4 H2O <=> Formate + 2,5-Diamino-6-(5-phospho-D-ribosylamino)pyrimidin-4(3H)-one + 2 Orthophosphate (R00425, EC 3.5.4.25). Catalysed by 3,4-dihydroxy 2-butanone 4-phosphate synthase / GTP cyclohydrolase II: B1A86_00005315.
2. 2,5-Diamino-6-(5-phospho-D-ribosylamino)pyrimidin-4(3H)-one <=> 5-Amino-6-(5'-phosphoribosylamino)uracil. 2,5-Diamino-6-(5-phospho-D-ribosylamino)pyrimidin-4(3H)-one + H2O <=> 5-Amino-6-(5'-phosphoribosylamino)uracil + Ammonia (R03459, EC 3.5.4.26). Catalysed by diaminohydroxyphosphoribosylaminopyrimidine deaminase / 5-amino-6-(5-phosphoribosylamino)uracil reductase: ribD (B1A86_00005305).
3. 5-Amino-6-(5'-phosphoribosylamino)uracil <=> 5-Amino-6-(5'-phospho-D-ribitylamino)uracil. 5-Amino-6-(5'-phospho-D-ribitylamino)uracil + NADP+ <=> 5-Amino-6-(5'-phosphoribosylamino)uracil + NADPH + H+ (R03458, EC 1.1.1.193). Catalysed by diaminohydroxyphosphoribosylaminopyrimidine deaminase / 5-amino-6-(5-phosphoribosylamino)uracil reductase: ribD.
4. 5-Amino-6-(5'-phospho-D-ribitylamino)uracil <=> 5-Amino-6-(1-D-ribitylamino)uracil. Reaction R07280. No gene is listed for this step.
5. New starting compound: D-Ribulose 5-phosphate <=> L-3,4-Dihydroxybutan-2-one 4-phosphate. D-Ribulose 5-phosphate <=> L-3,4-Dihydroxybutan-2-one 4-phosphate + Formate (R07281, EC 4.1.99.12). Catalysed by 3,4-dihydroxy 2-butanone 4-phosphate synthase / GTP cyclohydrolase II: B1A86_00005315.
6. 5-Amino-6-(1-D-ribitylamino)uracil + L-3,4-Dihydroxybutan-2-one 4-phosphate <=> 6,7-Dimethyl-8-(D-ribityl)lumazine. 5-Amino-6-(1-D-ribitylamino)uracil + L-3,4-Dihydroxybutan-2-one 4-phosphate <=> 6,7-Dimethyl-8-(D-ribityl)lumazine + 2 H2O + Orthophosphate (R04457, EC 2.5.1.78). Catalysed by 6,7-dimethyl-8-ribityllumazine synthase: B1A86_00005320.
7. 6,7-Dimethyl-8-(D-ribityl)lumazine <=> Riboflavin. 2 6,7-Dimethyl-8-(D-ribityl)lumazine <=> Riboflavin + 5-Amino-6-(1-D-ribitylamino)uracil (R00066, EC 2.5.1.9). Catalysed by riboflavin synthase: B1A86_00005310.
8. Riboflavin <=> FMN. ATP + Riboflavin <=> ADP + FMN (R00549, EC 2.7.1.26). Catalysed by riboflavin kinase / FMN adenylyltransferase: B1A86_00003420.
9. FMN <=> FAD. ATP + FMN <=> Diphosphate + FAD (R00161, EC 2.7.7.2). Catalysed by riboflavin kinase / FMN adenylyltransferase: B1A86_00003420.

Lysine biosynthesis, DAP aminotransferase pathway, aspartate => lysine (module M00527, partly present):
1. L-Aspartate <=> 4-Phospho-L-aspartate. Reaction R00480 (B1A86_00001095), as in step 1 of module M00018.
2. 4-Phospho-L-aspartate <=> L-Aspartate 4-semialdehyde. Reaction R02291 (asd), as in step 2 of module M00018.
3. L-Aspartate 4-semialdehyde <=> (2S,4S)-4-Hydroxy-2,3,4,5-tetrahydrodipicolinate. L-Aspartate 4-semialdehyde + Pyruvate <=> (2S,4S)-4-Hydroxy-2,3,4,5-tetrahydrodipicolinate + H2O (R10147, EC 4.3.3.7). Catalysed by 4-hydroxy-tetrahydrodipicolinate synthase: dapA (B1A86_00003465).
4. (2S,4S)-4-Hydroxy-2,3,4,5-tetrahydrodipicolinate <=> 2,3,4,5-Tetrahydrodipicolinate. 2,3,4,5-Tetrahydrodipicolinate + NAD+ + H2O <=> (2S,4S)-4-Hydroxy-2,3,4,5-tetrahydrodipicolinate + NADH + H+ (R04198, EC 1.17.1.8). Catalysed by 4-hydroxy-tetrahydrodipicolinate reductase: B1A86_00003450. Alternatively: 2,3,4,5-Tetrahydrodipicolinate + NADP+ + H2O <=> (2S,4S)-4-Hydroxy-2,3,4,5-tetrahydrodipicolinate + NADPH + H+ (R04199, EC 1.17.1.8). Catalysed by 4-hydroxy-tetrahydrodipicolinate reductase: B1A86_00003450.
5. 2,3,4,5-Tetrahydrodipicolinate <=> LL-2,6-Diaminoheptanedioate. Reaction R07613. No gene is listed for this step.
6. LL-2,6-Diaminoheptanedioate <=> meso-2,6-Diaminoheptanedioate (R02735, EC 5.1.1.7). Catalysed by diaminopimelate epimerase: B1A86_00003540.
7. meso-2,6-Diaminoheptanedioate <=> L-Lysine. meso-2,6-Diaminoheptanedioate <=> L-Lysine + CO2 (R00451, EC 4.1.1.20). Catalysed by diaminopimelate decarboxylase: lysA (B1A86_00003900).

Menaquinone biosynthesis, chorismate (+ polyprenyl-PP) => menaquinol (module M00116, partly present):
1. Chorismate <=> Isochorismate (R01717, EC 5.4.4.2). Catalysed by menaquinone-specific isochorismate synthase: B1A86_00010550.
2. Isochorismate <=> 2-Succinyl-5-enolpyruvyl-6-hydroxy-3-cyclohexene-1-carboxylate. Isochorismate + 2-Oxoglutarate <=> 2-Succinyl-5-enolpyruvyl-6-hydroxy-3-cyclohexene-1-carboxylate + CO2 (R08165, EC 2.2.1.9). Catalysed by 2-succinyl-5-enolpyruvyl-6-hydroxy-3-cyclohexene-1-carboxylate synthase: menD (B1A86_00008855).
3. 2-Succinyl-5-enolpyruvyl-6-hydroxy-3-cyclohexene-1-carboxylate <=> (1R,6R)-6-Hydroxy-2-succinylcyclohexa-2,4-diene-1-carboxylate. Reaction R08166. No gene is listed for this step.
4. (1R,6R)-6-Hydroxy-2-succinylcyclohexa-2,4-diene-1-carboxylate <=> 2-Succinylbenzoate. 2-Succinylbenzoate + H2O <=> (1R,6R)-6-Hydroxy-2-succinylcyclohexa-2,4-diene-1-carboxylate (R04031, EC 4.2.1.113). Catalysed by o-succinylbenzoate synthase: B1A86_00008865.
5. 2-Succinylbenzoate <=> 2-Succinylbenzoyl-CoA. ATP + 2-Succinylbenzoate + CoA <=> AMP + Diphosphate + 2-Succinylbenzoyl-CoA (R04030, EC 6.2.1.26). Catalysed by o-succinylbenzoate---CoA ligase: B1A86_00008975.
6. 2-Succinylbenzoyl-CoA <=> 1,4-Dihydroxy-2-naphthoyl-CoA. 2-Succinylbenzoyl-CoA <=> 1,4-Dihydroxy-2-naphthoyl-CoA + H2O (R07263, EC 4.1.3.36). Catalysed by naphthoate synthase: B1A86_00008965.
7. 1,4-Dihydroxy-2-naphthoyl-CoA <=> 1,4-Dihydroxy-2-naphthoate. Reaction R07262. No gene is listed for this step.
8. 1,4-Dihydroxy-2-naphthoate + all-trans-Polyprenyl diphosphate <=> Demethylmenaquinol. all-trans-Polyprenyl diphosphate + 1,4-Dihydroxy-2-naphthoate <=> Demethylmenaquinol + Diphosphate + CO2 (R10757, EC 2.5.1.74). Catalysed by 1,4-dihydroxy-2-naphthoate polyprenyltransferase: B1A86_00008980.
9. Demethylmenaquinol <=> Menaquinol. Demethylmenaquinol + S-Adenosyl-L-methionine <=> Menaquinol + S-Adenosyl-L-homocysteine (R09736, EC 2.1.1.163). Catalysed by demethylmenaquinone methyltransferase / 2-methoxy-6-polyprenyl-1,4-benzoquinol methylase: B1A86_00010835.

Shikimate pathway, phosphoenolpyruvate + erythrose-4P => chorismate (module M00022, partly present):
1. Phosphoenolpyruvate + D-Erythrose 4-phosphate <=> 2-Dehydro-3-deoxy-D-arabino-heptonate 7-phosphate. Phosphoenolpyruvate + D-Erythrose 4-phosphate + H2O <=> 2-Dehydro-3-deoxy-D-arabino-heptonate 7-phosphate + Orthophosphate (R01826, EC 2.5.1.54). Catalysed by 3-deoxy-7-phosphoheptulonate synthase: B1A86_00006840.
2. 2-Dehydro-3-deoxy-D-arabino-heptonate 7-phosphate <=> 3-Dehydroquinate. 2-Dehydro-3-deoxy-D-arabino-heptonate 7-phosphate <=> 3-Dehydroquinate + Orthophosphate (R03083, EC 4.2.3.4). Catalysed by 3-dehydroquinate synthase: B1A86_00006235.
3. 3-Dehydroquinate <=> 3-Dehydroshikimate. 3-Dehydroquinate <=> 3-Dehydroshikimate + H2O (R03084, EC 4.2.1.10). Catalysed by 3-dehydroquinate dehydratase II: aroQ (B1A86_00010525).
4. 3-Dehydroshikimate <=> Shikimate. Reaction R02413. No gene is listed for this step.
5. Shikimate <=> Shikimate 3-phosphate. ATP + Shikimate <=> ADP + Shikimate 3-phosphate (R02412, EC 2.7.1.71). Catalysed by shikimate kinase: B1A86_00006240.
6. Shikimate 3-phosphate <=> 5-O-(1-Carboxyvinyl)-3-phosphoshikimate. Phosphoenolpyruvate + Shikimate 3-phosphate <=> Orthophosphate + 5-O-(1-Carboxyvinyl)-3-phosphoshikimate (R03460, EC 2.5.1.19). Catalysed by 3-phosphoshikimate 1-carboxyvinyltransferase: aroA (B1A86_00003755).
7. 5-O-(1-Carboxyvinyl)-3-phosphoshikimate <=> Chorismate. 5-O-(1-Carboxyvinyl)-3-phosphoshikimate <=> Chorismate + Orthophosphate (R01714, EC 4.2.3.5). Catalysed by chorismate synthase: aroC (B1A86_00006245).

Tryptophan biosynthesis, chorismate => tryptophan (module M00023, partly present):
1. Chorismate <=> Anthranilate. Chorismate + Ammonia <=> Anthranilate + Pyruvate + H2O (R00985, EC 4.1.3.27). Catalysed by anthranilate synthase component I: B1A86_00005395. Alternatively: Chorismate + L-Glutamine <=> Anthranilate + Pyruvate + L-Glutamate (R00986, EC 4.1.3.27). Catalysed by anthranilate synthase component I: B1A86_00005395.
2. Anthranilate <=> N-(5-Phospho-D-ribosyl)anthranilate. N-(5-Phospho-D-ribosyl)anthranilate + Diphosphate <=> Anthranilate + 5-Phospho-alpha-D-ribose 1-diphosphate (R01073, EC 2.4.2.18). Catalysed by anthranilate phosphoribosyltransferase: trpD (B1A86_00005975).
3. N-(5-Phospho-D-ribosyl)anthranilate <=> 1-(2-Carboxyphenylamino)-1-deoxy-D-ribulose 5-phosphate (R03509, EC 5.3.1.24). Catalysed by phosphoribosyl isomerase A: priA.
4. 1-(2-Carboxyphenylamino)-1-deoxy-D-ribulose 5-phosphate <=> Indoleglycerol phosphate. 1-(2-Carboxyphenylamino)-1-deoxy-D-ribulose 5-phosphate <=> Indoleglycerol phosphate + CO2 + H2O (R03508, EC 4.1.1.48). Catalysed by indole-3-glycerol phosphate synthase: trpC (B1A86_00005410).
5. Indoleglycerol phosphate <=> L-Tryptophan. L-Serine + Indoleglycerol phosphate <=> L-Tryptophan + D-Glyceraldehyde 3-phosphate + H2O (R02722, EC 4.2.1.20). Catalysed by tryptophan synthase alpha chain: B1A86_00005420; tryptophan synthase beta chain: trpB (B1A86_00005415), trpB (B1A86_00011065).

Trehalose biosynthesis, D-glucose-1P => trehalose (module M00565, partly present):
1. D-Glucose 1-phosphate <=> ADP-glucose. ATP + D-Glucose 1-phosphate <=> Diphosphate + ADP-glucose (R00948, EC 2.7.7.27). Catalysed by glucose-1-phosphate adenylyltransferase: B1A86_00001400, glgC (B1A86_00005770).
2. ADP-glucose <=> Amylose. Reaction R02421. No gene is listed for this step.
3. Amylose <=> Starch (R02110, EC 2.4.1.18). Catalysed by 1,4-alpha-glucan branching enzyme: glgB (B1A86_00001635).
4. Starch <=> Maltodextrin. Starch + n H2O <=> (n+1) Maltodextrin (R11261, EC 3.2.1.68). Catalysed by isoamylase: glgX (B1A86_00008370).
5. Maltodextrin <=> 1-alpha-D-[(1->4)-alpha-D-Glucosyl](n-1)-alpha-D-glucopyranoside (R01824, EC 5.4.99.15). Catalysed by (1->4)-alpha-D-glucan 1-alpha-D-glucosylmutase: treY (B1A86_00001700).
6. 1-alpha-D-[(1->4)-alpha-D-Glucosyl](n-1)-alpha-D-glucopyranoside <=> alpha,alpha-Trehalose. 1-alpha-D-[(1->4)-alpha-D-Glucosyl](n-1)-alpha-D-glucopyranoside + H2O <=> alpha,alpha-Trehalose + Maltodextrin (R11256, EC 3.2.1.141). Catalysed by maltooligosyltrehalose trehalohydrolase: treZ (B1A86_00001705).

Ornithine-ammonia cycle (module M00978, partly present):
1. Ammonia <=> L-Glutamine. ATP + L-Glutamate + Ammonia <=> ADP + Orthophosphate + L-Glutamine (R00253, EC 6.3.1.2). Catalysed by glutamine synthetase: glnA (B1A86_00006655), glnA (B1A86_00006670).
2. L-Glutamine <=> Carbamoyl phosphate. 2 ATP + L-Glutamine + HCO3- + H2O <=> 2 ADP + Orthophosphate + L-Glutamate + Carbamoyl phosphate (R00575, EC 6.3.5.5). Catalysed by carbamoyl-phosphate synthase large subunit: carB (B1A86_00006195); carbamoyl-phosphate synthase small subunit: carA (B1A86_00006200).
3. Carbamoyl phosphate <=> L-Citrulline. Carbamoyl phosphate + L-Ornithine <=> Orthophosphate + L-Citrulline (R01398, EC 2.1.3.3). Catalysed by ornithine carbamoyltransferase: argF (B1A86_00007155).
4. L-Citrulline <=> N-(L-Arginino)succinate. ATP + L-Citrulline + L-Aspartate <=> AMP + Diphosphate + N-(L-Arginino)succinate (R01954, EC 6.3.4.5). Catalysed by argininosuccinate synthase: B1A86_00007140.
5. N-(L-Arginino)succinate <=> L-Arginine. N-(L-Arginino)succinate <=> Fumarate + L-Arginine (R01086, EC 4.3.2.1). Catalysed by argininosuccinate lyase: argH (B1A86_00007135).
6. L-Arginine <=> CO2 + Ammonia. Reaction R13308. No gene is listed for this step.

Pantothenate biosynthesis, valine/L-aspartate => pantothenate (module M00119, partly present):
1. L-Valine <=> 3-Methyl-2-oxobutanoic acid. Reaction R01214 (B1A86_00004230), as in step 5 of module M00019.
2. 3-Methyl-2-oxobutanoic acid <=> 2-Dehydropantoate. 5,10-Methylenetetrahydrofolate + 3-Methyl-2-oxobutanoic acid + H2O <=> Tetrahydrofolate + 2-Dehydropantoate (R01226, EC 2.1.2.11). Catalysed by 3-methyl-2-oxobutanoate hydroxymethyltransferase: panB (B1A86_00006680).
3. 2-Dehydropantoate <=> (R)-Pantoate. Reaction R02472. No gene is listed for this step.
4. New starting compound: L-Aspartate <=> beta-Alanine. L-Aspartate <=> beta-Alanine + CO2 (R00489, EC 4.1.1.11). Catalysed by aspartate 1-decarboxylase: B1A86_00010060.
5. (R)-Pantoate + beta-Alanine <=> Pantothenate. ATP + (R)-Pantoate + beta-Alanine <=> AMP + Diphosphate + Pantothenate (R02473, EC 6.3.2.1). Catalysed by pantoate--beta-alanine ligase: B1A86_00000445.

Phenylalanine biosynthesis, chorismate => phenylpyruvate => phenylalanine (module M00024, partly present):
1. Chorismate <=> Prephenate (R01715, EC 5.4.99.5). Catalysed by chorismate mutase: B1A86_00007350.
2. Prephenate <=> Phenylpyruvate. Prephenate <=> Phenylpyruvate + H2O + CO2 (R01373, EC 4.2.1.51). Catalysed by prephenate dehydratase: pheA (B1A86_00000305).
3. Phenylpyruvate <=> L-Phenylalanine. L-Phenylalanine + 2-Oxoglutarate <=> Phenylpyruvate + L-Glutamate (R00694, EC 2.6.1.1, 2.6.1.9). Catalysed by aspartate aminotransferase: B1A86_00008655; histidinol-phosphate aminotransferase: B1A86_00003595, B1A86_00009975.

Further reactions:
* OPC8-CoA <=> trans-2-Enoyl-OPC8-CoA. OPC8-CoA + FAD <=> trans-2-Enoyl-OPC8-CoA + FADH2 (R07888, EC 1.3.3.6). Catalysed by acyl-CoA oxidase: B1A86_00005780.
* 3-Oxo-OPC8-CoA <=> OPC6-CoA. OPC6-CoA + Acetyl-CoA <=> CoA + 3-Oxo-OPC8-CoA (R07891, EC 2.3.1.16). Catalysed by acetyl-CoA acyltransferase: B1A86_00008935.
* OPC6-CoA <=> trans-2-Enoyl-OPC6-CoA. OPC6-CoA + FAD <=> trans-2-Enoyl-OPC6-CoA + FADH2 (R07892, EC 1.3.3.6). Catalysed by acyl-CoA oxidase: B1A86_00005780.
* 3-Oxo-OPC6-CoA <=> OPC4-CoA. OPC4-CoA + Acetyl-CoA <=> CoA + 3-Oxo-OPC6-CoA (R07895, EC 2.3.1.16). Catalysed by acetyl-CoA acyltransferase: B1A86_00008935.
* OPC4-CoA <=> trans-2-Enoyl-OPC4-CoA. OPC4-CoA + FAD <=> trans-2-Enoyl-OPC4-CoA + FADH2 (R07896, EC 1.3.3.6). Catalysed by acyl-CoA oxidase: B1A86_00005780.
* 3-Oxo-OPC4-CoA <=> (+)-7-Isojasmonic acid CoA. (+)-7-Isojasmonic acid CoA + Acetyl-CoA <=> CoA + 3-Oxo-OPC4-CoA (R07899, EC 2.3.1.16). Catalysed by acetyl-CoA acyltransferase: B1A86_00008935.
* Geranylgeranyl diphosphate <=> Prephytoene diphosphate. 2 Geranylgeranyl diphosphate <=> Diphosphate + Prephytoene diphosphate (R02065, EC 2.5.1.32). Catalysed by 15-cis-phytoene synthase: B1A86_00010490.
* Prephytoene diphosphate <=> 15-cis-Phytoene. Prephytoene diphosphate <=> Diphosphate + 15-cis-Phytoene (R04218, EC 2.5.1.32). Catalysed by 15-cis-phytoene synthase: B1A86_00010490.
* Acetyl-CoA <=> Acetoacetyl-CoA. 2 Acetyl-CoA <=> CoA + Acetoacetyl-CoA (R00238, EC 2.3.1.16, 2.3.1.9). Catalysed by acetyl-CoA C-acetyltransferase: B1A86_00003710, B1A86_00005790, B1A86_00009680, B1A86_00010205; acetyl-CoA acyltransferase: B1A86_00008935.
* Glycolate + Oxygen <=> Glyoxylate + Hydrogen peroxide (R00475, EC 1.1.3.15). Catalysed by glycolate dehydrogenase FAD-linked subunit: B1A86_00010885.
* Hydrogen peroxide <=> Oxygen. 2 Hydrogen peroxide <=> Oxygen + 2 H2O (R00009, EC 1.11.1.6). Catalysed by catalase: B1A86_00000890, B1A86_00002085.
* Glyoxylate + L-Glutamate <=> 2-Oxoglutarate + Glycine. Glycine + 2-Oxoglutarate <=> Glyoxylate + L-Glutamate (R00372, EC 2.6.1.-). Catalysed by 2-aminoadipate transaminase: B1A86_00009905.
* Glycine <=> L-Serine. 5,10-Methylenetetrahydrofolate + Glycine + H2O <=> Tetrahydrofolate + L-Serine (R00945, EC 2.1.2.1). Catalysed by glycine hydroxymethyltransferase: B1A86_00002090.
* Hydroxypyruvate <=> D-Glycerate. D-Glycerate + NAD+ <=> Hydroxypyruvate + NADH + H+ (R01388, EC 1.1.1.26). Catalysed by glyoxylate reductase: B1A86_00000475.
* Glycine <=> Ammonia. Glycine + Tetrahydrofolate + NAD+ <=> 5,10-Methylenetetrahydrofolate + Ammonia + CO2 + NADH + H+ (R01221, EC 1.4.1.27). Catalysed by glycine cleavage system P protein (glycine dehydrogenase): gcvP (B1A86_00001260); dihydrolipoyl dehydrogenase: lpdA (B1A86_00006615); glycine cleavage system T protein (aminomethyltransferase): gcvT (B1A86_00001265); glycine cleavage system H protein: gcvH (B1A86_00006890).
* 2-Methoxy-6-all-trans-polyprenyl-1,4-benzoquinol <=> 5-Methoxy-2-methyl-3-(all-trans-polyprenyl)benzene-1,4-diol. S-Adenosyl-L-methionine + 2-Methoxy-6-all-trans-polyprenyl-1,4-benzoquinol <=> S-Adenosyl-L-homocysteine + 5-Methoxy-2-methyl-3-(all-trans-polyprenyl)benzene-1,4-diol (R09737, EC 2.1.1.201). Catalysed by demethylmenaquinone methyltransferase / 2-methoxy-6-polyprenyl-1,4-benzoquinol methylase: B1A86_00010835.
* D-Fructose 6-phosphate <=> D-Mannose 6-phosphate. D-Mannose 6-phosphate <=> D-Fructose 6-phosphate (R00772, EC 5.3.1.8). Catalysed by mannose-6-phosphate isomerase: manA (B1A86_00002360).
* D-Mannose 6-phosphate <=> D-Mannose 1-phosphate (R01818, EC 5.4.2.8). Catalysed by phosphomannomutase: B1A86_00001480, B1A86_00002680.
* D-Mannose 1-phosphate <=> GDP-mannose. GTP + D-Mannose 1-phosphate <=> Diphosphate + GDP-mannose (R00885, EC 2.7.7.13). Catalysed by mannose-1-phosphate guanylyltransferase: B1A86_00002175.
* Anthraniloyl-CoA <=> 2-Methylquinolin-4-ol. Anthraniloyl-CoA + 2 Malonyl-CoA <=> 2-Methylquinolin-4-ol + 3 CO2 + 3 CoA (R12049, EC 2.3.1.-). Catalysed by acyl carrier protein: B1A86_00004585.
* Indoleglycerol phosphate <=> Indole. Indoleglycerol phosphate <=> Indole + D-Glyceraldehyde 3-phosphate (R02340, EC 4.2.1.20). Catalysed by tryptophan synthase alpha chain: B1A86_00005420; tryptophan synthase beta chain: trpB.
* L-Methionine <=> S-Adenosyl-L-methionine. Orthophosphate + Diphosphate + S-Adenosyl-L-methionine <=> ATP + L-Methionine + H2O (R00177, EC 2.5.1.6). Catalysed by S-adenosylmethionine synthetase: B1A86_00006165.
* L-Arogenate <=> L-Phenylalanine. L-Arogenate <=> L-Phenylalanine + H2O + CO2 (R00691, EC 4.2.1.51). Catalysed by prephenate dehydratase: pheA.
* trans,trans-Farnesyl diphosphate <=> di-trans,poly-cis-Undecaprenyl diphosphate. trans,trans-Farnesyl diphosphate + 8 Isopentenyl diphosphate <=> di-trans,poly-cis-Undecaprenyl diphosphate + 8 Diphosphate (R06447, EC 2.5.1.31). Catalysed by undecaprenyl diphosphate synthase: B1A86_00006045.
* Acyl-carrier protein + Malonyl-CoA <=> Malonyl-[acyl-carrier protein]. Malonyl-CoA + Acyl-carrier protein <=> CoA + Malonyl-[acyl-carrier protein] (R01626, EC 2.3.1.39). Catalysed by [acyl-carrier-protein] S-malonyltransferase: B1A86_00004595.
